Alanine and aspartate metabolism in Escherichia coli 99 0839
Subsystem of AGORA2 Escherichia coli 99 0839, a genome-scale metabolic model of Escherichia coli 99 0839, version 2.01. It holds 14 reactions and 19 genes.

reaction | equation | compartment | EC | gene rule | PMID
Alanine Racemase | L-alanine <=> D-alanine | cytosol | 5.1.1.1 | 1005432.3.1650.peg or 1005432.3.4796.peg | -
D-alanine--D-alanine ligase (EC 6.3.2.4) | 2 D-alanine + ATP => ADP + D-Alanyl-D-alanine + H+ + phosphate | cytosol | 6.3.2.4 | - | -
D-Amino acid dehydrogenase | D-alanine + FAD + H2O => FADH2 + Ammonium + Pyruvate | cytosol | 1.4.99.1 | BC42_RS16150 or WP_001266908.1 | -
N-Acetyl-L-Aspartate Amidohydrolase | N-acetyl-L-aspartate(2-) + H2O => Acetate + L-aspartate | cytosol | 3.5.1.15 | BC42_RS13380 | -
Argininosuccinate Synthase | L-aspartate + ATP + L-citrulline => AMP + N(omega)-(L-Arginino)succinate + H+ + Diphosphate | cytosol | 6.3.4.5 | 1005432.3.3845_23.peg | -
Argininosuccinate Lyase | N(omega)-(L-Arginino)succinate <=> L-arginine + Fumarate | cytosol | 4.3.2.1 | 1005432.3.1600_25.peg or 1005432.3.4722_26.peg | -
Asparagine Synthase (Glutamine-Hydrolysing) | L-aspartate + ATP + L-glutamine + H2O => AMP + L-asparagine + L-glutamate + H+ + Diphosphate | cytosol | 6.3.5.4 | 1005432.3.847_11.peg | -
L Aspartate ammonia ligase ADP forming | L-aspartate + ATP + Ammonium <=> ADP + L-asparagine + H+ + phosphate | cytosol | - | BC42_RS07145 | -
L-Asparagine:hydroxylamine gamma-aspartyltransferase | L-asparagine + H+ + Hydroxylamine <=> L-Aspartylhydroxamate + Ammonium | cytosol | - | WP_000785835.1 | -
L-Asparagine Amidohydrolase / Cyanoamino Acid Metabolism / Nitrogen Metabolism Ec:3.5.1.1 Ec:3.5.1.38 | L-asparagine + H2O => L-aspartate + Ammonium | cytosol | 3.5.1.38 | 1005432.3.2276_16.peg or 1005432.3.4901_15.peg | -
asparagine synthetase | L-aspartate + ATP + Ammonium => AMP + L-asparagine + H+ + Diphosphate | cytosol | 6.3.1.1 | 1005432.3.4505.peg | -
L-aspartase | L-aspartate => Fumarate + Ammonium | cytosol | 4.3.1.1 | WP_000069437.1 or BC42_RS01275 | -
Aspartate Transaminase | 2-Oxoglutarate + L-aspartate <=> L-glutamate + Oxaloacetate | cytosol | 2.6.1.1 | 1005432.3.1153.peg | -
threo-3-hydroxy-L-aspartate ammonia-lyase | threo-3-Hydroxy-L-aspartate <=> Ammonium + Oxaloacetate | cytosol | - | BC42_RS19350 or WP_000695037.1 | -

Genes: 1005432.3.1650.peg, 1005432.3.4796.peg, 1005432.3.1600_25.peg, 1005432.3.4722_26.peg, 1005432.3.3845_23.peg, 1005432.3.847_11.peg, 1005432.3.4505.peg, BC42_RS07145, WP_000069437.1, BC42_RS01275, 1005432.3.1153.peg, BC42_RS16150, WP_001266908.1, WP_000785835.1, BC42_RS13380, BC42_RS19350, WP_000695037.1, 1005432.3.2276_16.peg, 1005432.3.4901_15.peg